One subsystem of SRR9219891.asm1 (Gibbons-Lab/2021_microbiome_course_data), a genome-scale metabolic model of an organism or community that the file does not name: 38 reactions and 45 genes.
The model file names no subsystems; reactions are grouped by the subsystem or pathway that their identifiers have in BiGG, VMH, KEGG or MetaCyc, so a group may be only a fragment of its pathway.

- D-Alanyl-D-alanine + H2O -> 2 D-Alanine in the cytosol. D-alanine-D-alanine dipeptidase (EC 3.4.13.22), encoded by k141_22_121.
- H2O + Two disacharide linked murein units, tripeptide crosslinked tetrapeptide (A2pm->D-ala) (middle of chain) -> Two linked disacharide tetrapeptide and tripeptide murein units (uncrosslinked, middle of chain) in the periplasm. Murein D,D-endopeptidase (murein3px4p) (periplasm), encoded by k141_111_116 or k141_111_352 or k141_22_127 or k141_60_93 or k141_84_58 or k141_84_98 or k141_94_88.
- Two linked disacharide tetrapeptide and tripeptide murein units (uncrosslinked, middle of chain) -> N-Acetyl-D-glucosamine(anhydrous)N-Acetylmuramyl-tripeptide + N-Acetyl-D-glucosamine(anhydrous)N-Acetylmuramyl-tetrapeptide in the periplasm. Murein lytic transglycosylase (murein4p3p) (periplasm), encoded by k141_22_291 or k141_40_279 or k141_40_411 or k141_60_286 or k141_61_146 or k141_70_179 or k141_70_66 or k141_76_125.
- N-Acetyl-D-glucosamine(anhydrous)N-Acetylmuramyl-tripeptide + H2O -> L-alanine-D-glutamate-meso-2,6-diaminoheptanedioate + N-Acetyl-D-glucosamine(anhydrous)N-Acetylmuramic acid in the periplasm. N-Acetyl-D-glucosamine(anhydrous)N-Acetylmuramyl-tripeptide amidase (periplasm), encoded by k141_117_8 or k141_60_184 or k141_61_19 or k141_86_85.
- L-alanine-D-glutamate-meso-2,6-diaminoheptanedioate [periplasm] + ATP [cytosol] + H2O [cytosol] -> L-alanine-D-glutamate-meso-2,6-diaminoheptanedioate [cytosol] + ADP [cytosol] + H+ [cytosol] + Phosphate [cytosol]. Tripeptide (LalaDgluMdap) transport via ABC system (periplasm), encoded by k141_84_53 or k141_84_54 or k141_84_55 or k141_84_56 or (k141_84_53 and k141_84_54 and k141_84_55 and k141_84_56) or (k141_40_183 and k141_40_184 and k141_40_185 and k141_40_186 and k141_40_187) or (k141_40_183 and k141_40_184 and k141_40_185 and k141_40_186 and k141_40_28).
- L-alanine-D-glutamate-meso-2,6-diaminoheptanedioate + H2O -> Meso-2,6-Diaminoheptanedioate + L-alanine-D-glutamate in the cytosol. L-alanyl-gamma-D-glutamyl-meso-diaminopimelate hydrolase, encoded by k141_40_32.
- L-alanine-D-glutamate <-> L-alanine-L-glutamate in the cytosol. L-alanyl-gamma-glutamate epimerase (EC 5.1.1.20), encoded by k141_40_33.
- L-alanine-L-glutamate + H2O -> L-Alanine + L-Glutamate in the cytosol. L-alanyl-gamma-L-glutamate peptidase (EC 3.4.13.18), encoded by k141_22_228 or k141_40_607 or k141_50_9.
- L-alanine-D-glutamate-meso-2,6-diaminoheptanedioate + ATP + UDP-N-acetylmuramate -> ADP + H+ + Phosphate + UDP-N-acetylmuramoyl-L-alanyl-D-gamma-glutamyl-meso-2,6-diaminopimelate in the cytosol. UDP-N-acetylmuramate:L-alanyl-gamma-D-glutamyl-meso-diaminopimelate ligase, encoded by k141_86_19.
- N-Acetyl-D-glucosamine(anhydrous)N-Acetylmuramic acid [periplasm] + H+ [periplasm] -> N-Acetyl-D-glucosamine(anhydrous)N-Acetylmuramic acid [cytosol] + H+ [cytosol]. GlcNAc-anhMurNAc transport in via proton symport (periplasm), encoded by k141_22_70.
- N-Acetyl-D-glucosamine(anhydrous)N-Acetylmuramic acid + H2O -> N-Acetyl-D-glucosamine + 1,6-anhydrous-N-Acetylmuramate in the cytosol. N-Acetyl-D-glucosamine(anhydrous)N-Acetylmuramyl beta -1,4-N-acetylglucosaminidase, encoded by k141_22_100 or k141_40_401.
- N-Acetyl-D-glucosamine + ATP -> N-Acetyl-D-glucosamine 6-phosphate + ADP + H+ in the cytosol. N-acetylglucosamine kinase (EC 2.7.1.59), encoded by k141_40_389.
- 1,6-anhydrous-N-Acetylmuramate + ATP + H2O -> N-acetylmuramate 6-phosphate + ADP + H+ in the cytosol. 1,6-anhydrous-N-Acetylmuramate kinase, encoded by k141_111_102.
- N-Acetyl-D-glucosamine(anhydrous)N-Acetylmuramyl-tripeptide [periplasm] + H+ [periplasm] -> N-Acetyl-D-glucosamine(anhydrous)N-Acetylmuramyl-tripeptide [cytosol] + H+ [cytosol]. GlcNAc-anhMurNAc tripeptide transport in via proton symport (periplasm), encoded by k141_22_70.
- N-Acetyl-D-glucosamine(anhydrous)N-Acetylmuramyl-tripeptide + H2O -> L-alanine-D-glutamate-meso-2,6-diaminoheptanedioate + N-Acetyl-D-glucosamine(anhydrous)N-Acetylmuramic acid in the cytosol. N-Acetyl-D-glucosamine(anhydrous)N-Acetylmuramyl-tripeptide amidase, encoded by k141_61_19 or k141_76_5.
- N-Acetyl-D-glucosamine(anhydrous)N-Acetylmuramyl-tripeptide + H2O -> N-Acetyl-D-glucosamine + 1,6-anhydrous-N-Acetylmuramyl-tripeptide in the cytosol. N-Acetyl-D-glucosamine(anhydrous)N-Acetylmuramyl-tripeptide beta -1,4-N-acetylglucosaminidase, encoded by k141_22_100 or k141_40_401.
- 1,6-anhydrous-N-Acetylmuramyl-tripeptide + H2O -> L-alanine-D-glutamate-meso-2,6-diaminoheptanedioate + 1,6-anhydrous-N-Acetylmuramate in the cytosol. Anhydrous-N-Acetylmuramyl-tripeptide amidase, encoded by k141_61_19 or k141_76_5.
- N-Acetyl-D-glucosamine(anhydrous)N-Acetylmuramyl-tetrapeptide + H2O -> L-alanine-D-glutamate-meso-2,6-diaminoheptanedioate-D-alanine + N-Acetyl-D-glucosamine(anhydrous)N-Acetylmuramic acid in the periplasm. N-Acetyl-D-glucosamine(anhydrous)N-Acetylmuramyl-tetrapeptide amidase (periplasm), encoded by k141_117_8 or k141_60_184 or k141_61_19 or k141_86_85.
- L-alanine-D-glutamate-meso-2,6-diaminoheptanedioate-D-alanine + H2O -> L-alanine-D-glutamate-meso-2,6-diaminoheptanedioate + D-Alanine in the periplasm. Tetrapeptide L,D-carboxypeptidase (periplasm), encoded by k141_84_58.
- L-alanine-D-glutamate-meso-2,6-diaminoheptanedioate-D-alanine [periplasm] + ATP [cytosol] + H2O [cytosol] -> L-alanine-D-glutamate-meso-2,6-diaminoheptanedioate-D-alanine [cytosol] + ADP [cytosol] + H+ [cytosol] + Phosphate [cytosol]. Tetrapeptide (LalaDgluMdapDala) transport via ABC system (periplasm), encoded by k141_84_53 or k141_84_54 or k141_84_55 or k141_84_56 or (k141_40_183 and k141_40_184 and k141_40_185 and k141_40_186) or (k141_84_53 and k141_84_54 and k141_84_55 and k141_84_56) or (k141_40_183 and k141_40_184 and k141_40_185 and k141_40_186 and k141_40_187).
- L-alanine-D-glutamate-meso-2,6-diaminoheptanedioate-D-alanine + H2O -> L-alanine-D-glutamate-meso-2,6-diaminoheptanedioate + D-Alanine in the cytosol. Tetrapeptide L,D-carboxypeptidase, encoded by k141_40_280.
- L-alanine-D-glutamate-meso-2,6-diaminoheptanedioate-D-alanine + ATP + UDP-N-acetylmuramate -> ADP + H+ + Phosphate + UDP-N-acetylmuramoyl-L-alanyl-D-gamma-glutamyl-meso-2,6-diaminopimelate-D-alanine in the cytosol. UDP-N-acetylmuramate:L-alanyl-gamma-D-glutamyl-meso-diaminopimelate-D-alanine ligase, encoded by k141_86_19.
- H2O + UDP-N-acetylmuramoyl-L-alanyl-D-gamma-glutamyl-meso-2,6-diaminopimelate-D-alanine -> D-Alanine + UDP-N-acetylmuramoyl-L-alanyl-D-gamma-glutamyl-meso-2,6-diaminopimelate in the cytosol. UDP-N-acetylmuramoyl-L-alanyl-D-gamma-glutamyl-meso-2,6-diaminopimelate-D-alanine L,D-carboxypeptidase, encoded by k141_40_280.
- N-Acetyl-D-glucosamine(anhydrous)N-Acetylmuramyl-tetrapeptide + H2O -> D-Alanine + N-Acetyl-D-glucosamine(anhydrous)N-Acetylmuramyl-tripeptide in the periplasm. N-Acetyl-D-glucosamine(anhydrous)N-Acetylmuramyl-tetrapeptide L,D-carboxypeptidase (periplasmic), encoded by k141_84_58.
- N-Acetyl-D-glucosamine(anhydrous)N-Acetylmuramyl-tetrapeptide [periplasm] + H+ [periplasm] -> N-Acetyl-D-glucosamine(anhydrous)N-Acetylmuramyl-tetrapeptide [cytosol] + H+ [cytosol]. GlcNAc-anhMurNAc tetrapeptide transport in via proton symport (periplasm), encoded by k141_22_70.
- N-Acetyl-D-glucosamine(anhydrous)N-Acetylmuramyl-tetrapeptide + H2O -> L-alanine-D-glutamate-meso-2,6-diaminoheptanedioate-D-alanine + N-Acetyl-D-glucosamine(anhydrous)N-Acetylmuramic acid in the cytosol. N-Acetyl-D-glucosamine(anhydrous)N-Acetylmuramyl-tetrapeptide amidase, encoded by k141_61_19 or k141_76_5.
- N-Acetyl-D-glucosamine(anhydrous)N-Acetylmuramyl-tetrapeptide + H2O -> D-Alanine + N-Acetyl-D-glucosamine(anhydrous)N-Acetylmuramyl-tripeptide in the cytosol. N-Acetyl-D-glucosamine(anhydrous)N-Acetylmuramyl-tetrapeptide L,D-carboxypeptidase, encoded by k141_40_280.
- N-Acetyl-D-glucosamine(anhydrous)N-Acetylmuramyl-tetrapeptide + H2O -> N-Acetyl-D-glucosamine + 1,6-anhydrous-N-Acetylmuramyl-tetrapeptide in the cytosol. N-Acetyl-D-glucosamine(anhydrous)N-Acetylmuramyl-tetrapeptide beta -1,4-N-acetylglucosaminidase, encoded by k141_22_100 or k141_40_401.
- 1,6-anhydrous-N-Acetylmuramyl-tetrapeptide + H2O -> L-alanine-D-glutamate-meso-2,6-diaminoheptanedioate-D-alanine + 1,6-anhydrous-N-Acetylmuramate in the cytosol. Anhydrous-N-Acetylmuramyl-tetrapeptide amidase, encoded by k141_61_19 or k141_76_5.
- 1,6-anhydrous-N-Acetylmuramyl-tetrapeptide + H2O -> D-Alanine + 1,6-anhydrous-N-Acetylmuramyl-tripeptide in the cytosol. Anhydrous-N-Acetylmuramyl-tetrapeptide L,D-carboxypeptidase, encoded by k141_40_280.
- H2O + Two disacharide linked murein units, pentapeptide crosslinked tetrapeptide (A2pm->D-ala) (middle of chain) -> Two linked disacharide pentapeptide and tetrapeptide murein units (uncrosslinked, middle of chain) in the periplasm. Murein D,D-endopeptidase (murein5px4p) (periplasm), encoded by k141_111_116 or k141_111_352 or k141_22_127 or k141_60_93 or k141_84_58 or k141_84_98 or k141_94_88.
- H2O + Three disacharide linked murein units (tetrapeptide crosslinked tetrapeptide (A2pm->D-ala) & tetrapeptide corsslinked tetrapeptide (A2pm->D-ala)) (middle of chain) -> Three disacharide linked murein units (tetrapeptide crosslinked tetrapeptide (A2pm->D-ala), one uncrosslinked tetrapaptide) (middle of chain) in the periplasm. Murein D,D-endopeptidase (murein4px4px4p) (periplasm), encoded by k141_111_116 or k141_111_352 or k141_22_127 or k141_60_93 or k141_84_58 or k141_84_98 or k141_94_88.
- Three disacharide linked murein units (tetrapeptide crosslinked tetrapeptide (A2pm->D-ala), one uncrosslinked tetrapaptide) (middle of chain) -> N-Acetyl-D-glucosamine(anhydrous)N-Acetylmuramyl-tetrapeptide + Two disacharide linked murein units, tetrapeptide corsslinked tetrapeptide (A2pm->D-ala) (middle of chain) in the periplasm. Murein lytic transglycosylase (murein4px4p4p) (periplasm), encoded by k141_22_291 or k141_40_279 or k141_40_411 or k141_60_286 or k141_61_146 or k141_70_179 or k141_70_66 or k141_76_125.
- H2O + Two disacharide linked murein units, tetrapeptide corsslinked tetrapeptide (A2pm->D-ala) (middle of chain) -> Two linked disacharide tetrapeptide murein units (uncrosslinked, middle of chain) in the periplasm. Murein D,D-endopeptidase (murein4px4p) (periplasm), encoded by k141_111_116 or k141_111_352 or k141_22_127 or k141_60_93 or k141_84_58 or k141_84_98 or k141_94_88.
- Two linked disacharide tetrapeptide murein units (uncrosslinked, middle of chain) -> 2 N-Acetyl-D-glucosamine(anhydrous)N-Acetylmuramyl-tetrapeptide in the periplasm. Murein lytic transglycosylase (murein4p4p) (periplasm), encoded by k141_22_291 or k141_40_279 or k141_40_411 or k141_60_286 or k141_61_146 or k141_70_179 or k141_70_66 or k141_76_125.
- H2O + Two disacharide linked murein units, tripeptide crosslinked tripeptide (A2pm->A2pm) (middle of chain) -> Two linked disacharide tripeptide murein units (uncrosslinked, middle of chain) in the periplasm. Murein L,D-endopeptidase (murein3px3p) (periplasm), encoded by k141_111_267 or k141_111_352 or k141_60_224 or k141_60_93.
- Two linked disacharide tripeptide murein units (uncrosslinked, middle of chain) -> 2 N-Acetyl-D-glucosamine(anhydrous)N-Acetylmuramyl-tripeptide in the periplasm. Murein lytic transglycosylase (murein3p3p) (periplasm), encoded by k141_22_291 or k141_40_279 or k141_40_411 or k141_60_286 or k141_61_146 or k141_70_179 or k141_70_66 or k141_76_125.
- H2O + Two disacharide linked murein units, pentapeptide corsslinked tripeptide (A2pm->A2pm) (middle of chain) -> Two linked disacharide pentapeptide and tripeptide murein units (uncrosslinked, middle of chain) in the periplasm. Murein L,D-endopeptidase (murein5px3p) (periplasm), encoded by k141_111_267 or k141_111_352 or k141_60_224 or k141_60_93.

Genes: k141_84_53, k141_84_54, k141_84_55, k141_84_56, k141_40_183, k141_40_184, k141_40_185, k141_40_186, k141_40_187, k141_40_28, k141_40_280, k141_84_58, k141_40_389, k141_61_19, k141_76_5, k141_117_8, k141_60_184, k141_86_85, k141_22_100, k141_40_401, k141_22_70, k141_22_121, k141_40_33, k141_111_102, k141_40_32, k141_22_228, k141_40_607, k141_50_9, k141_111_116, k141_111_352, k141_22_127, k141_60_93, k141_84_98, k141_94_88, k141_111_267, k141_60_224, k141_22_291, k141_40_279, k141_40_411, k141_60_286, k141_61_146, k141_70_179, k141_70_66, k141_76_125, k141_86_19

Subsystem: Murein Recycling